A KEGG organism pathway
Organism: Kordia sp. SMS9 (Prokaryotes > Bacteria > Bacteroidota > Kordia)
Genes are placed on KEGG's reference pathway by orthology. The organism may not use every step.

## Reactions
  2-Hydroxymuconate semialdehyde => 2-Hydroxymuconate. 2-Hydroxymuconate semialdehyde + NAD+ + H2O <=> 2-Hydroxymuconate + NADH + H+ (R02762, EC 1.2.1.85). Catalysed by aminomuconate-semialdehyde/2-hydroxymuconate-6-semialdehyde dehydrogenase: amnC (KORDIASMS9_02221).
  2-Hydroxy-5-methyl-cis,cis-muconic semialdehyde => 2-Hydroxy-5-methyl-cis,cis-muconate. 2-Hydroxy-5-methyl-cis,cis-muconic semialdehyde + NAD+ + H2O <=> 2-Hydroxy-5-methyl-cis,cis-muconate + NADH + H+ (R05353, EC 1.2.1.85). Catalysed by aminomuconate-semialdehyde/2-hydroxymuconate-6-semialdehyde dehydrogenase: amnC.

This pathway is Degradation of aromatic compounds - Kordia sp. SMS9.
KEGG pathway kos01220
Class: Pathway map
